# Cardiolipin Biosynthesis CL(a-13:0/i-14:0/16:0/22:0) (PW522710)

Organism: Mus musculus
Category: Metabolic
Propagated by homology from PW396955

## Description
Cardiolipin (CL) is an important component of the inner mitochondrial membrane where it constitutes about 20% of the total lipid composition. It is essential for the optimal function of numerous enzymes that are involved in mitochondrial energy metabolism (Wikipedia). Cardiolipin biosynthesis occurs mainly in the mitochondria, but there also exists an alternative synthesis route for CDP-diacylglycerol that takes place in the endoplasmic reticulum. This second route may supplement this pathway. All membrane-localized enzymes are coloured dark green in the image. First, dihydroxyacetone phosphate (or glycerone phosphate) from glycolysis is used by the cytosolic enzyme glycerol-3-phosphate dehydrogenase [NAD(+)] to synthesize sn-glycerol 3-phosphate. Second, the mitochondrial outer membrane enzyme glycerol-3-phosphate acyltransferase esterifies an acyl-group to the sn-1 position of sn-glycerol 3-phosphate to form 1-acyl-sn-glycerol 3-phosphate (lysophosphatidic acid or LPA). Third, the enzyme 1-acyl-sn-glycerol-3-phosphate acyltransferase converts LPA into phosphatidic acid (PA or 1,2-diacyl-sn-glycerol 3-phosphate) by esterifying an acyl-group to the sn-2 position of the glycerol backbone. PA is then transferred to the inner mitochondrial membrane to continue cardiolipin synthesis. Fourth, magnesium-dependent phosphatidate cytidylyltransferase catalyzes the conversion of PA into CDP-diacylglycerol. Fifth, CDP-diacylglycerol--glycerol-3-phosphate 3-phosphatidyltransferase synthesizes phosphatidylglycerophosphate (PGP). Sixth, phosphatidylglycerophosphatase and protein-tyrosine phosphatase dephosphorylates PGP to form phosphatidylglycerol (PG). Last, cardiolipin synthase catalyzes the synthesis of cardiolipin by transferring a phosphatidyl group from a second CDP-diacylglycerol to PG. It requires a divalent metal cation cofactor.

## Proteins
Glycerol-3-phosphate dehydrogenase [NAD(+)], cytoplasmic (Gpd1, P13707); Glycerol-3-phosphate dehydrogenase [NAD(+)], cytoplasmic (Gpd1, Q5DTS5); 1-Acyl-sn-glycerol-3-phosphate acyltransferase epsilon (Agpat5, Q9D1E8); 1-acyl-sn-glycerol-3-phosphate acyltransferase epsilon (Agpat5, Q8CGN6); Phosphatidate cytidylyltransferase 2 (Cds2, Q99L43); Phosphatidate cytidylyltransferase 2 (Cds2, Q6NSU1); CDP-diacylglycerol--glycerol-3-phosphate 3-phosphatidyltransferase, mitochondrial (Pgs1, Q8BHF7); CDP-diacylglycerol--glycerol-3-phosphate 3-phosphatidyltransferase, mitochondrial (Pgs1, Q8R4R7); Phosphatidylglycerophosphatase and protein-tyrosine phosphatase 1 (Ptpmt1, Q66GT5); Phosphatidylglycerophosphatase and protein-tyrosine phosphatase 1 (Ptpmt1, Q9D622); Glycerol-3-phosphate acyltransferase; Cardiolipin synthase

## Genes in the diagram
Gpam, Crls1

## Metabolites
Anteisotridecanoyl-CoA; CDP-DG(16:0/22:0); CDP-DG(a-13:0/i-14:0); Coenzyme A; Cytidine monophosphate; Cytidine triphosphate; Dihydroxyacetone phosphate; Glycerol 3-phosphate; Hydrogen Ion; Isotetradecanoyl-CoA; LysoPA(a-13:0/0:0); NAD; NADH; PA(a-13:0/i-14:0); PG(16:0/16:0); PGP(a-13:0/i-14:0); Phosphate; Pyrophosphate; Water

## Reactions among these elements
1. Dihydroxyacetone phosphate + NADH => Glycerol 3-phosphate + NAD; catalyst: Glycerol-3-phosphate dehydrogenase [NAD(+)], cytoplasmic (Gpd1)
2. Anteisotridecanoyl-CoA + Glycerol 3-phosphate => Coenzyme A + LysoPA(a-13:0/0:0); catalyst: Glycerol-3-phosphate acyltransferase
3. LysoPA(a-13:0/0:0) + Isotetradecanoyl-CoA => PA(a-13:0/i-14:0) + Coenzyme A; catalyst: 1-Acyl-sn-glycerol-3-phosphate acyltransferase epsilon
4. Cytidine triphosphate + PA(a-13:0/i-14:0) => Pyrophosphate + CDP-DG(a-13:0/i-14:0); catalyst: Phosphatidate cytidylyltransferase 2
5. CDP-DG(a-13:0/i-14:0) + Glycerol 3-phosphate => PGP(a-13:0/i-14:0) + Cytidine monophosphate; catalyst: CDP-diacylglycerol--glycerol-3-phosphate 3-phosphatidyltransferase, mitochondrial